A KEGG organism pathway
Organism: Phascolarctos cinereus (koala) (Eukaryotes > Animals > Mammals > other Metatheria) (part 4 of 15)
Genes are placed on KEGG's reference pathway by orthology. The organism may not use every step.

## Reaction sequence 26
Step 9: 2-Polyprenyl-3-methyl-5-hydroxy-6-methoxy-1,4-benzoquinone <=> Ubiquinone. 2-Polyprenyl-3-methyl-5-hydroxy-6-methoxy-1,4-benzoquinone + S-Adenosyl-L-methionine <=> Ubiquinone + S-Adenosyl-L-homocysteine (R08781, EC 2.1.1.64). Catalysed by polyprenyldihydroxybenzoate methyltransferase / 3-demethylubiquinol 3-O-methyltransferase: COQ3.

## Reaction sequence 27
Step 1: D-Glucose 1-phosphate <=> UDP-glucose. UTP + D-Glucose 1-phosphate <=> Diphosphate + UDP-glucose (R00289, EC 2.7.7.9). Catalysed by UTP--glucose-1-phosphate uridylyltransferase: UGP2 (110207700).
Step 2: UDP-glucose <=> UDP-glucuronate. Reaction R00286 (UGDH), as in step 1 of reaction sequence 19.
Step 3: UDP-glucuronate <=> beta-D-Glucuronoside. Reaction R01383 (110198831, 110201908, 110204146, 110204147, 110204150, 110204389, 110217405), as in step 2 of reaction sequence 19.
Step 4: beta-D-Glucuronoside <=> D-Glucuronate. Reaction R01478 (GUSB, KL), as in step 3 of reaction sequence 19.
Step 5: D-Glucuronate <=> L-Gulonate. Reaction R01481 (AKR1A1), as in step 4 of reaction sequence 19.
Step 6: L-Gulonate <=> L-Gulono-1,4-lactone. L-Gulono-1,4-lactone + H2O <=> L-Gulonate (R02933, EC 3.1.1.17). Catalysed by gluconolactonase: LOC110212829 (110212829), LOC110212850 (110212850).
Step 7: L-Gulono-1,4-lactone => Ascorbate. L-Gulono-1,4-lactone + Oxygen <=> L-xylo-Hexulonolactone + Hydrogen peroxide (R03184, EC 1.1.3.8). Catalysed by L-gulonolactone oxidase: 110206533. Then: Ascorbate <=> L-xylo-Hexulonolactone (R00647). Non-enzymatic. Alternatively: L-Gulono-1,4-lactone + Oxygen <=> Ascorbate + Hydrogen peroxide (R10053, EC 1.1.3.8). Catalysed by L-gulonolactone oxidase: 110206533.

## Reaction sequence 28
Step 1: L-Tryptophan <=> L-Formylkynurenine. Reaction R00678 (TDO2, IDO1, IDO2), as in step 1 of reaction sequence 24.
Step 2: L-Formylkynurenine <=> L-Kynurenine. Reaction R01959 (AFMID), as in step 2 of reaction sequence 24.
Step 3: L-Kynurenine <=> 3-Hydroxy-L-kynurenine. Reaction R01960 (KMO), as in step 3 of reaction sequence 24.
Step 4: 3-Hydroxy-L-kynurenine <=> 3-Hydroxyanthranilate. Reaction R02668 (KYNU), as in step 4 of reaction sequence 24.
Step 5: 3-Hydroxyanthranilate <=> 2-Amino-3-carboxymuconate semialdehyde. Reaction R02665 (HAAO), as in step 5 of reaction sequence 24.
Step 6: 2-Amino-3-carboxymuconate semialdehyde <=> 2-Aminomuconate semialdehyde. 2-Amino-3-carboxymuconate semialdehyde <=> 2-Aminomuconate semialdehyde + CO2 (R04323, EC 4.1.1.45). Catalysed by aminocarboxymuconate-semialdehyde decarboxylase: ACMSD (110223765).
Step 7: 2-Aminomuconate semialdehyde <=> 2-Aminomuconate. 2-Aminomuconate semialdehyde + NAD+ + H2O <=> 2-Aminomuconate + H+ + NADH (R03889, EC 1.2.1.32). Catalysed by aminomuconate-semialdehyde dehydrogenase: ALDH8A1 (110208907).

## Reaction sequence 29
Step 1: Acetyl-CoA <=> Acetoacetyl-CoA. Reaction R00238 (ACAT2, ACAT1, ACAA2, HADHB, ACAA1), as in step 28 of reaction sequence 2.
Step 2: Acetoacetyl-CoA + Acetyl-CoA <=> (S)-3-Hydroxy-3-methylglutaryl-CoA. (S)-3-Hydroxy-3-methylglutaryl-CoA + CoA <=> Acetyl-CoA + H2O + Acetoacetyl-CoA (R01978, EC 2.3.3.10). Catalysed by hydroxymethylglutaryl-CoA synthase: HMGCS1 (110215237), HMGCS2 (110219701).
Step 3: (S)-3-Hydroxy-3-methylglutaryl-CoA <=> (R)-Mevalonate. (R)-Mevalonate + CoA + 2 NADP+ <=> (S)-3-Hydroxy-3-methylglutaryl-CoA + 2 NADPH + 2 H+ (R02082, EC 1.1.1.34). Catalysed by hydroxymethylglutaryl-CoA reductase (NADPH): HMGCR (110216572).
Step 4: (R)-Mevalonate <=> (R)-5-Phosphomevalonate. ATP + (R)-Mevalonate <=> ADP + (R)-5-Phosphomevalonate (R02245, EC 2.7.1.36). Catalysed by mevalonate kinase: MVK (110222850).
Step 5: (R)-5-Phosphomevalonate <=> (R)-5-Diphosphomevalonate. ATP + (R)-5-Phosphomevalonate <=> ADP + (R)-5-Diphosphomevalonate (R03245, EC 2.7.4.2). Catalysed by phosphomevalonate kinase: PMVK (110212098).
Step 6: (R)-5-Diphosphomevalonate <=> Isopentenyl diphosphate. ATP + (R)-5-Diphosphomevalonate <=> ADP + Orthophosphate + Isopentenyl diphosphate + CO2 (R01121, EC 4.1.1.33). Catalysed by diphosphomevalonate decarboxylase: MVD (110210309).
Step 7: Isopentenyl diphosphate <=> Dimethylallyl diphosphate (R01123, EC 5.3.3.2). Catalysed by isopentenyl-diphosphate Delta-isomerase: IDI1 (110211222).

## Reaction sequence 30
Step 1: Xanthine <=> Urate. Reaction R02103 (XDH), as in step 7 of reaction sequence 16. Alternatively: Reaction R02107 (XDH), as in step 7 of reaction sequence 16.
Step 2: Urate <=> 5-Hydroxyisourate. Urate + Oxygen + H2O <=> 5-Hydroxyisourate + Hydrogen peroxide (R02106, EC 1.7.3.3). Catalysed by urate oxidase: 110209927.
Step 3: 5-Hydroxyisourate <=> 5-Hydroxy-2-oxo-4-ureido-2,5-dihydro-1H-imidazole-5-carboxylate. 5-Hydroxyisourate + H2O <=> 5-Hydroxy-2-oxo-4-ureido-2,5-dihydro-1H-imidazole-5-carboxylate (R06601, EC 3.5.2.17). Catalysed by 5-hydroxyisourate hydrolase: 110210268.
Step 4: 5-Hydroxy-2-oxo-4-ureido-2,5-dihydro-1H-imidazole-5-carboxylate <=> (S)-Allantoin. 5-Hydroxy-2-oxo-4-ureido-2,5-dihydro-1H-imidazole-5-carboxylate <=> (S)-Allantoin + CO2 (R06604, EC 4.1.1.97). Catalysed by 2-oxo-4-hydroxy-4-carboxy-5-ureidoimidazoline decarboxylase: URAD (110215628).
Step 5: (S)-Allantoin <=> Allantoate. (S)-Allantoin + H2O <=> Allantoate (R02425, EC 3.5.2.5). Catalysed by allantoinase: 110210152.
Step 6: Allantoate <=> Urea. Allantoate + H2O <=> (S)-Ureidoglycolate + Urea (R02422, EC 3.5.3.4). Catalysed by allantoicase: ALLC (110193848).

## Reaction sequence 31
Step 1: Cholesterol <=> 20alpha-Hydroxycholesterol. Cholesterol + Oxygen + 2 H+ + 2 Reduced adrenal ferredoxin <=> 20alpha-Hydroxycholesterol + H2O + 2 Oxidized adrenal ferredoxin (R01454, EC 1.14.15.6). Catalysed by cholesterol monooxygenase (side-chain-cleaving): CYP11A1 (110214023).
Step 2: 20alpha-Hydroxycholesterol <=> 20alpha,22beta-Dihydroxycholesterol. 20alpha-Hydroxycholesterol + Oxygen + 2 Reduced adrenal ferredoxin + 2 H+ <=> 20alpha,22beta-Dihydroxycholesterol + H2O + 2 Oxidized adrenal ferredoxin (R04854, EC 1.14.15.6). Catalysed by cholesterol monooxygenase (side-chain-cleaving): CYP11A1.
Step 3: From the substrate of step 1: Cholesterol <=> 22(R)-Hydroxycholesterol. Cholesterol + Oxygen + 2 Reduced adrenal ferredoxin + 2 H+ <=> 22(R)-Hydroxycholesterol + H2O + 2 Oxidized adrenal ferredoxin (R02723, EC 1.14.15.6). Catalysed by cholesterol monooxygenase (side-chain-cleaving): CYP11A1.
Step 4: 22(R)-Hydroxycholesterol <=> 20alpha,22beta-Dihydroxycholesterol. 22(R)-Hydroxycholesterol + Oxygen + 2 Reduced adrenal ferredoxin + 2 H+ <=> 20alpha,22beta-Dihydroxycholesterol + H2O + 2 Oxidized adrenal ferredoxin (R04855, EC 1.14.15.6). Catalysed by cholesterol monooxygenase (side-chain-cleaving): CYP11A1.
Step 5: 20alpha,22beta-Dihydroxycholesterol <=> Pregnenolone. 20alpha,22beta-Dihydroxycholesterol + Oxygen + 2 Reduced adrenal ferredoxin + 2 H+ <=> 4-Methylpentanal + Pregnenolone + 2 H2O + 2 Oxidized adrenal ferredoxin (R03933, EC 1.14.15.6). Catalysed by cholesterol monooxygenase (side-chain-cleaving): CYP11A1.
Step 6: Pregnenolone <=> Progesterone. Pregnenolone + NAD+ <=> Progesterone + NADH + H+ (R02216, EC 1.1.1.145, 5.3.3.1). Catalysed by 3beta-hydroxy-Delta5-steroid dehydrogenase / steroid Delta-isomerase: HSD3B2.

## Reaction sequence 32
Step 1: Pregnenolone <=> 17alpha-Hydroxypregnenolone. Reaction R03783 (CYP17A1), as in step 1 of reaction sequence 25.
Step 2: 17alpha-Hydroxypregnenolone <=> Dehydroepiandrosterone. 17alpha-Hydroxypregnenolone + [Reduced NADPH---hemoprotein reductase] + Oxygen <=> Dehydroepiandrosterone + Acetate + [Oxidized NADPH---hemoprotein reductase] + H2O (R08517, EC 1.14.14.32). Catalysed by steroid 17alpha-monooxygenase / 17alpha-hydroxyprogesterone deacetylase: CYP17A1.
Step 3: Dehydroepiandrosterone <=> Androstenedione. Dehydroepiandrosterone + NAD+ <=> Androstenedione + NADH + H+ (R01837, EC 1.1.1.145, 5.3.3.1). Catalysed by 3beta-hydroxy-Delta5-steroid dehydrogenase / steroid Delta-isomerase: HSD3B2.
Step 4: Androstenedione <=> 19-Hydroxyandrost-4-ene-3,17-dione. Androstenedione + [Reduced NADPH---hemoprotein reductase] + Oxygen <=> 19-Hydroxyandrost-4-ene-3,17-dione + [Oxidized NADPH---hemoprotein reductase] + H2O (R01840, EC 1.14.14.14). Catalysed by aromatase: CYP19A1 (110207989).
Step 5: 19-Hydroxyandrost-4-ene-3,17-dione <=> 19-Oxoandrost-4-ene-3,17-dione. 19-Hydroxyandrost-4-ene-3,17-dione + [Reduced NADPH---hemoprotein reductase] + Oxygen <=> 19-Oxoandrost-4-ene-3,17-dione + [Oxidized NADPH---hemoprotein reductase] + 2 H2O (R04759, EC 1.14.14.14). Catalysed by aromatase: CYP19A1.
Step 6: 19-Oxoandrost-4-ene-3,17-dione <=> Estrone. 19-Oxoandrost-4-ene-3,17-dione + Oxygen + [Reduced NADPH---hemoprotein reductase] <=> Estrone + Formate + [Oxidized NADPH---hemoprotein reductase] + H2O (R02351, EC 1.14.14.14). Catalysed by aromatase: CYP19A1.

## Reaction sequence 33
Step 1: Uracil <=> 5,6-Dihydrouracil. 5,6-Dihydrouracil + NADP+ <=> Uracil + NADPH + H+ (R00978, EC 1.3.1.2). Catalysed by dihydropyrimidine dehydrogenase (NADP+): DPYD (110217286).
Step 2: 5,6-Dihydrouracil <=> 3-Ureidopropionate. 5,6-Dihydrouracil + H2O <=> 3-Ureidopropionate (R02269, EC 3.5.2.2). Catalysed by dihydropyrimidinase: DPYS (110196656).
Step 3: 3-Ureidopropionate <=> beta-Alanine. 3-Ureidopropionate + H2O <=> beta-Alanine + CO2 + Ammonia (R00905, EC 3.5.1.6). Catalysed by beta-ureidopropionase: UPB1 (110201762).
Step 4: New starting compound: Thymine <=> (R)-5,6-Dihydrothymine. (R)-5,6-Dihydrothymine + NADP+ <=> Thymine + NADPH + H+ (R01415, EC 1.3.1.2). Catalysed by dihydropyrimidine dehydrogenase (NADP+): DPYD.
Step 5: (R)-5,6-Dihydrothymine <=> (R)-3-Ureidoisobutyrate. (R)-5,6-Dihydrothymine + H2O <=> (R)-3-Ureidoisobutyrate (R03055, EC 3.5.2.2). Catalysed by dihydropyrimidinase: DPYS.
Step 6: (R)-3-Ureidoisobutyrate <=> (R)-3-Amino-2-methylpropanoate. (R)-3-Ureidoisobutyrate + H2O <=> (R)-3-Amino-2-methylpropanoate + CO2 + Ammonia (R04666, EC 3.5.1.6). Catalysed by beta-ureidopropionase: UPB1.

## Reaction sequence 34
Step 1: L-Tyrosine <=> 3-(4-Hydroxyphenyl)pyruvate. L-Tyrosine + 2-Oxoglutarate <=> 3-(4-Hydroxyphenyl)pyruvate + L-Glutamate (R00734, EC 2.6.1.1, 2.6.1.5). Catalysed by tyrosine aminotransferase: TAT; aspartate aminotransferase, cytoplasmic: GOT1L1 (110207741), GOT1 (110215368); aspartate aminotransferase, mitochondrial: GOT2 (110192416). Alternatively: L-Tyrosine + H2O + Oxygen <=> 3-(4-Hydroxyphenyl)pyruvate + Ammonia + Hydrogen peroxide (R00729, EC 1.4.3.2). Catalysed by L-amino-acid oxidase: 110194214, 110205983, IL4I1 (110219789).
Step 2: 3-(4-Hydroxyphenyl)pyruvate <=> Homogentisate. 3-(4-Hydroxyphenyl)pyruvate + Oxygen <=> Homogentisate + CO2 (R02521, EC 1.13.11.27). Catalysed by 4-hydroxyphenylpyruvate dioxygenase: HPD (110196869).
Step 3: Homogentisate <=> 4-Maleylacetoacetate. Homogentisate + Oxygen <=> 4-Maleylacetoacetate (R02519, EC 1.13.11.5). Catalysed by homogentisate 1,2-dioxygenase: HGD (110208081).
Step 4: 4-Maleylacetoacetate <=> 4-Fumarylacetoacetate (R03181, EC 5.2.1.2). Catalysed by maleylacetoacetate isomerase: GSTZ1 (110208284).
Step 5: 4-Fumarylacetoacetate <=> Acetoacetate + Fumarate. Acetoacetate + Fumarate <=> 4-Fumarylacetoacetate + H2O (R01364, EC 3.7.1.2). Catalysed by fumarylacetoacetase: FAH (110193789).

## Reaction sequence 35
Step 1: GTP <=> Formamidopyrimidine nucleoside triphosphate. GTP + H2O <=> Formamidopyrimidine nucleoside triphosphate (R00428, EC 3.5.4.16). Catalysed by GTP cyclohydrolase IA: GCH1 (110211765).
Step 2: Formamidopyrimidine nucleoside triphosphate <=> 2,5-Diaminopyrimidine nucleoside triphosphate. Formamidopyrimidine nucleoside triphosphate + H2O <=> 2,5-Diaminopyrimidine nucleoside triphosphate + Formate (R05046, EC 3.5.4.16). Catalysed by GTP cyclohydrolase IA: GCH1.
Step 3: 2,5-Diaminopyrimidine nucleoside triphosphate <=> 2,5-Diamino-6-(5'-triphosphoryl-3',4'-trihydroxy-2'-oxopentyl)-amino-4-oxopyrimidine (R05048, EC 3.5.4.16). Catalysed by GTP cyclohydrolase IA: GCH1.
Step 4: 2,5-Diamino-6-(5'-triphosphoryl-3',4'-trihydroxy-2'-oxopentyl)-amino-4-oxopyrimidine <=> 7,8-Dihydroneopterin 3'-triphosphate. 7,8-Dihydroneopterin 3'-triphosphate + H2O <=> 2,5-Diamino-6-(5'-triphosphoryl-3',4'-trihydroxy-2'-oxopentyl)-amino-4-oxopyrimidine (R04639, EC 3.5.4.16). Catalysed by GTP cyclohydrolase IA: GCH1.
Step 5: 7,8-Dihydroneopterin 3'-triphosphate <=> 6-Pyruvoyltetrahydropterin. 7,8-Dihydroneopterin 3'-triphosphate <=> 6-Pyruvoyltetrahydropterin + Triphosphate (R04286, EC 4.2.3.12). Catalysed by 6-pyruvoyltetrahydropterin/6-carboxytetrahydropterin synthase: PTS (110210671).
Step 6: 6-Pyruvoyltetrahydropterin <=> Tetrahydrobiopterin. Tetrahydrobiopterin + 2 NADP+ <=> 6-Pyruvoyltetrahydropterin + 2 NADPH + 2 H+ (R08208, EC 1.1.1.153). Catalysed by sepiapterin reductase: SPR (110218401), 110218402.

## Reaction sequence 36
Step 1: UDP <=> dUDP. Reaction R02018 (RRM1, RRM2B, RRM2), as in step 7 of reaction sequence 17.
Step 2: dUDP <=> dUTP. Reaction R02331 (NME2, 110198427, NME7, NME6, NME4, NME3, AK9), as in step 8 of reaction sequence 17.
Step 3: dUTP <=> dUMP. dUTP + H2O <=> dUMP + Diphosphate (R02100, EC 3.6.1.23). Catalysed by dUTP diphosphatase: DUT (110201088).
Step 4: dUMP <=> dTMP. dUMP + 5,10-Methylenetetrahydrofolate <=> Dihydrofolate + dTMP (R02101, EC 2.1.1.45). Catalysed by thymidylate synthase: TYMS (110197063), 110210612.
Step 5: dTMP <=> dTDP. ATP + dTMP <=> ADP + dTDP (R02094, EC 2.7.4.9). Catalysed by dTMP kinase: DTYMK (110210174).
Step 6: dTDP <=> dTTP. ATP + dTDP <=> ADP + dTTP (R02093, EC 2.7.4.6). Catalysed by nucleoside-diphosphate kinase: NME2, 110198427, NME7, NME6, NME4, NME3; adenylate/nucleoside-diphosphate kinase: AK9.

## Reaction sequence 37
Step 1: UDP-N-acetyl-alpha-D-glucosamine <=> N-Acetyl-D-mannosamine. UDP-N-acetyl-alpha-D-glucosamine + H2O <=> N-Acetyl-D-mannosamine + UDP (R00414, EC 3.2.1.183). Catalysed by bifunctional UDP-N-acetylglucosamine 2-epimerase / N-acetylmannosamine kinase: GNE (110220552).
Step 2: N-Acetyl-D-mannosamine <=> N-Acetyl-D-mannosamine 6-phosphate. ATP + N-Acetyl-D-mannosamine <=> ADP + N-Acetyl-D-mannosamine 6-phosphate (R02705, EC 2.7.1.60). Catalysed by bifunctional UDP-N-acetylglucosamine 2-epimerase / N-acetylmannosamine kinase: GNE.
Step 3: N-Acetyl-D-mannosamine 6-phosphate <=> N-Acetylneuraminate 9-phosphate. N-Acetylneuraminate 9-phosphate + Orthophosphate <=> N-Acetyl-D-mannosamine 6-phosphate + Phosphoenolpyruvate + H2O (R04435, EC 2.5.1.56, 2.5.1.57). Catalysed by sialic acid synthase: NANS (110220562).
Step 4: N-Acetylneuraminate 9-phosphate <=> N-Acetylneuraminate. N-Acetylneuraminate 9-phosphate + H2O <=> N-Acetylneuraminate + Orthophosphate (R01805, EC 3.1.3.29). Catalysed by N-acylneuraminate-9-phosphatase: NANP (110209179).
Step 5: N-Acetylneuraminate <=> CMP-N-acetylneuraminate. CTP + N-Acetylneuraminate <=> Diphosphate + CMP-N-acetylneuraminate (R01117, EC 2.7.7.43). Catalysed by N-acylneuraminate/3-deoxy-D-glycero-D-galacto-nononate cytidylyltransferase: CMAS (110213797).
Step 6: CMP-N-acetylneuraminate <=> CMP-N-glycoloylneuraminate. CMP-N-acetylneuraminate + 2 Ferrocytochrome b5 + Oxygen + 2 H+ <=> CMP-N-glycoloylneuraminate + 2 Ferricytochrome b5 + H2O (R01115, EC 1.14.18.2). Catalysed by CMP-N-acetylneuraminate monooxygenase: 110208732.

## Reaction sequence 38
Step 1: Pregnenolone <=> 17alpha-Hydroxypregnenolone. Reaction R03783 (CYP17A1), as in step 1 of reaction sequence 25.
Step 2: 17alpha-Hydroxypregnenolone <=> Dehydroepiandrosterone. Reaction R08517 (CYP17A1), as in step 2 of reaction sequence 32.
Step 3: Dehydroepiandrosterone <=> Androstenedione. Reaction R01837 (HSD3B2), as in step 3 of reaction sequence 32.
Step 4: Androstenedione <=> Testosterone. Testosterone + NAD+ <=> Androstenedione + NADH + H+ (R01836, EC 1.1.1.239). Catalysed by 17beta-estradiol 17-dehydrogenase / 3alpha(17beta)-hydroxysteroid dehydrogenase (NAD+): HSD17B2 (110212686); 17beta-estradiol 17-dehydrogenase / all-trans-retinol dehydrogenase (NAD+) / 3alpha(17beta)-hydroxysteroid dehydrogenase (NAD+): 110211084; 17beta-estradiol 17-dehydrogenase / 3alpha(17beta)-hydroxysteroid dehydrogenase (NAD+) / 3-oxoacyl-[acyl-carrier protein] reductase alpha subunit: HSD17B8 (110199337). Alternatively: Testosterone + NADP+ <=> Androstenedione + NADPH + H+ (R01838, EC 1.1.1.64). Catalysed by testosterone 17beta-dehydrogenase (NADP+): HSD17B3.
Step 5: Testosterone <=> Dihydrotestosterone. Dihydrotestosterone + NADP+ <=> Testosterone + NADPH + H+ (R02497, EC 1.3.1.22). Catalysed by 3-oxo-5-alpha-steroid 4-dehydrogenase 1: SRD5A1; 3-oxo-5-alpha-steroid 4-dehydrogenase 2: SRD5A2 (110198195); 3-oxo-5-alpha-steroid 4-dehydrogenase 3 / polyprenol reductase: SRD5A3 (110200149).

## Reaction sequence 39
Step 1: Progesterone <=> 17alpha-Hydroxyprogesterone. Progesterone + [Reduced NADPH---hemoprotein reductase] + Oxygen <=> 17alpha-Hydroxyprogesterone + [Oxidized NADPH---hemoprotein reductase] + H2O (R02211, EC 1.14.14.19). Catalysed by steroid 17alpha-monooxygenase / 17alpha-hydroxyprogesterone deacetylase: CYP17A1.
Step 2: 17alpha-Hydroxyprogesterone <=> 11-Deoxycortisol. 17alpha-Hydroxyprogesterone + [Reduced NADPH---hemoprotein reductase] + Oxygen <=> 11-Deoxycortisol + [Oxidized NADPH---hemoprotein reductase] + H2O (R03326, EC 1.14.14.16). Catalysed by steroid 21-monooxygenase: CYP21A2 (110199314).
Step 3: 11-Deoxycortisol <=> Cortisol. 11-Deoxycortisol + 2 Reduced ferredoxin + Oxygen + 2 H+ <=> Cortisol + 2 Oxidized ferredoxin + H2O (R02843, EC 1.14.15.4). Catalysed by steroid 11beta-monooxygenase: CYP11B2 (110214194).
Step 4: Cortisol <=> Cortisone. Cortisol + NAD+ <=> Cortisone + NADH + H+ (R02834, EC 1.1.1.-). Catalysed by corticosteroid 11-beta-dehydrogenase isozyme 2: HSD11B2 (110210411). Alternatively: Cortisol + NADP+ <=> Cortisone + NADPH + H+ (R02836, EC 1.1.1.146). Catalysed by corticosteroid 11-beta-dehydrogenase isozyme 1: HSD11B1 (110222669).

## Reaction sequence 40
Step 1: Ammonia <=> Carbamoyl phosphate. 2 ATP + Ammonia + CO2 + H2O <=> 2 ADP + Orthophosphate + Carbamoyl phosphate (R00149, EC 6.3.4.16). Catalysed by carbamoyl-phosphate synthase (ammonia): CPS1 (110223299).
Step 2: Carbamoyl phosphate + L-Ornithine <=> L-Citrulline. Carbamoyl phosphate + L-Ornithine <=> Orthophosphate + L-Citrulline (R01398, EC 2.1.3.3). Catalysed by ornithine carbamoyltransferase: OTC (110203154).
Step 3: L-Citrulline + L-Aspartate <=> N-(L-Arginino)succinate. ATP + L-Citrulline + L-Aspartate <=> AMP + Diphosphate + N-(L-Arginino)succinate (R01954, EC 6.3.4.5). Catalysed by argininosuccinate synthase: ASS1 (110198920).
Step 4: N-(L-Arginino)succinate <=> L-Arginine + Fumarate. N-(L-Arginino)succinate <=> Fumarate + L-Arginine (R01086, EC 4.3.2.1). Catalysed by argininosuccinate lyase: ASL (110222166).
Step 5: L-Arginine <=> L-Ornithine + Urea. L-Arginine + H2O <=> L-Ornithine + Urea (R00551, EC 3.5.3.1). Catalysed by arginase: ARG1 (110208873), ARG2 (110220628).

## Reaction sequence 41
Step 1: IMP <=> Xanthosine 5'-phosphate. IMP + NAD+ + H2O <=> Xanthosine 5'-phosphate + NADH + H+ (R01130, EC 1.1.1.205). Catalysed by IMP dehydrogenase: 110193784, IMPDH2 (110216916), IMPDH1 (110219170).
Step 2: Xanthosine 5'-phosphate <=> GMP. ATP + Xanthosine 5'-phosphate + Ammonia <=> AMP + Diphosphate + GMP (R01230, EC 6.3.5.2). Catalysed by GMP synthase (glutamine-hydrolysing): GMPS (110210111). Alternatively: ATP + Xanthosine 5'-phosphate + L-Glutamine + H2O <=> AMP + Diphosphate + GMP + L-Glutamate (R01231, EC 6.3.5.2). Catalysed by GMP synthase (glutamine-hydrolysing): GMPS.
Step 3: GMP <=> GDP. ATP + GMP <=> ADP + GDP (R00332, EC 2.7.4.8). Catalysed by guanylate kinase: GUK1 (110217017).
Step 4: GDP <=> GTP. ATP + GDP <=> ADP + GTP (R00330, EC 2.7.4.6). Catalysed by nucleoside-diphosphate kinase: NME2, 110198427, NME7, NME6, NME4, NME3; adenylate/nucleoside-diphosphate kinase: AK9.

## Reaction sequence 42
Step 1: UMP <=> UDP. ATP + UMP <=> ADP + UDP (R00158, EC 2.7.4.14). Catalysed by UMP-CMP kinase: CMPK1 (110209320); UMP-CMP kinase 2, mitochondrial: CMPK2 (110212690).
Step 2: UDP <=> UTP. ATP + UDP <=> ADP + UTP (R00156, EC 2.7.4.6). Catalysed by nucleoside-diphosphate kinase: NME2, 110198427, NME7, NME6, NME4, NME3; adenylate/nucleoside-diphosphate kinase: AK9.
Step 3: UTP <=> CTP. ATP + UTP + Ammonia <=> ADP + Orthophosphate + CTP (R00571, EC 6.3.4.2). Catalysed by CTP synthase: CTPS1 (110206231), CTPS2 (110222476). Alternatively: ATP + UTP + L-Glutamine + H2O <=> ADP + Orthophosphate + CTP + L-Glutamate (R00573, EC 6.3.4.2). Catalysed by CTP synthase: CTPS1, CTPS2.
Step 4: CTP <=> CDP. ATP + CDP <=> ADP + CTP (R00570, EC 2.7.4.6). Catalysed by nucleoside-diphosphate kinase: NME2, 110198427, NME7, NME6, NME4, NME3; adenylate/nucleoside-diphosphate kinase: AK9.

## Reaction sequence 43
Step 1: Tetrahydrofolate <=> 5,10-Methylenetetrahydrofolate. 5,10-Methylenetetrahydrofolate + Glycine + H2O <=> Tetrahydrofolate + L-Serine (R00945, EC 2.1.2.1). Catalysed by glycine hydroxymethyltransferase: SHMT1 (110194808), SHMT2 (110210966).
Step 2: 5,10-Methylenetetrahydrofolate <=> 5,10-Methenyltetrahydrofolate. 5,10-Methylenetetrahydrofolate + NADP+ <=> 5,10-Methenyltetrahydrofolate + NADPH (R01220, EC 1.5.1.5). Catalysed by methylenetetrahydrofolate dehydrogenase (NADP+) / methenyltetrahydrofolate cyclohydrolase / formyltetrahydrofolate synthetase: MTHFD1 (110220613). Alternatively: 5,10-Methylenetetrahydrofolate + NAD+ <=> 5,10-Methenyltetrahydrofolate + NADH (R01218, EC 1.5.1.15). Catalysed by methylenetetrahydrofolate dehydrogenase(NAD+) / 5,10-methenyltetrahydrofolate cyclohydrolase: MTHFD2L (110209788), MTHFD2 (110222642).
Step 3: 5,10-Methenyltetrahydrofolate <=> 10-Formyltetrahydrofolate. 5,10-Methenyltetrahydrofolate + H2O <=> 10-Formyltetrahydrofolate + H+ (R01655, EC 3.5.4.9). Catalysed by methylenetetrahydrofolate dehydrogenase (NADP+) / methenyltetrahydrofolate cyclohydrolase / formyltetrahydrofolate synthetase: MTHFD1; methylenetetrahydrofolate dehydrogenase(NAD+) / 5,10-methenyltetrahydrofolate cyclohydrolase: MTHFD2L, MTHFD2.
Step 4: 10-Formyltetrahydrofolate <=> Tetrahydrofolate. Tetrahydrofolate + Formate + ATP <=> ADP + Orthophosphate + 10-Formyltetrahydrofolate (R00943, EC 6.3.4.3). Catalysed by methylenetetrahydrofolate dehydrogenase (NADP+) / methenyltetrahydrofolate cyclohydrolase / formyltetrahydrofolate synthetase: MTHFD1; monofunctional C1-tetrahydrofolate synthase, mitochondrial: MTHFD1L (110208546).

## Reaction sequence 44
Step 1: L-Tyrosine <=> 3,4-Dihydroxy-L-phenylalanine. L-Tyrosine + Oxygen <=> 3,4-Dihydroxy-L-phenylalanine + H2O (R00731, EC 1.14.18.1). Catalysed by tyrosinase: TYR (110213345). Alternatively: Tetrahydrobiopterin + L-Tyrosine + Oxygen <=> 3,4-Dihydroxy-L-phenylalanine + Dihydrobiopterin + H2O (R01815, EC 1.14.16.2). Catalysed by tyrosine 3-monooxygenase: TH (110197189), 110205577.
Step 2: 3,4-Dihydroxy-L-phenylalanine <=> Dopamine. 3,4-Dihydroxy-L-phenylalanine <=> Dopamine + CO2 (R02080, EC 4.1.1.28). Catalysed by aromatic-L-amino-acid/L-tryptophan decarboxylase: DDC (110205002).
Step 3: Dopamine <=> L-Noradrenaline. Dopamine + 2 Ascorbate + Oxygen <=> L-Noradrenaline + 2 Monodehydroascorbate + H2O (R02535, EC 1.14.17.1). Catalysed by dopamine beta-monooxygenase: DBH (110205374).
Step 4: L-Noradrenaline <=> L-Adrenaline. S-Adenosyl-L-methionine + L-Noradrenaline <=> S-Adenosyl-L-homocysteine + L-Adrenaline (R02533, EC 2.1.1.28). Catalysed by phenylethanolamine N-methyltransferase: PNMT (110215827).

## Reaction sequence 45
Step 1: Pantothenate <=> D-4'-Phosphopantothenate. ATP + Pantothenate <=> ADP + D-4'-Phosphopantothenate (R03018, EC 2.7.1.33). Catalysed by type II pantothenate kinase: PANK1 (110192748), PANK3 (110212324), PANK2 (110218366).
Step 2: D-4'-Phosphopantothenate <=> (R)-4'-Phosphopantothenoyl-L-cysteine. ATP + D-4'-Phosphopantothenate + L-Cysteine <=> AMP + Diphosphate + (R)-4'-Phosphopantothenoyl-L-cysteine (R04230, EC 6.3.2.51). Catalysed by phosphopantothenate---cysteine ligase (ATP): PPCS (110206225).
Step 3: (R)-4'-Phosphopantothenoyl-L-cysteine <=> Pantetheine 4'-phosphate. (R)-4'-Phosphopantothenoyl-L-cysteine <=> Pantetheine 4'-phosphate + CO2 (R03269, EC 4.1.1.36). Catalysed by phosphopantothenoylcysteine decarboxylase: PPCDC (110214013).
Step 4: Pantetheine 4'-phosphate <=> Dephospho-CoA. ATP + Pantetheine 4'-phosphate <=> Diphosphate + Dephospho-CoA (R03035, EC 2.7.7.3). Catalysed by phosphopantetheine adenylyltransferase / dephospho-CoA kinase: COASY (110198394).
Step 5: Dephospho-CoA <=> CoA. ATP + Dephospho-CoA <=> ADP + CoA (R00130, EC 2.7.1.24). Catalysed by phosphopantetheine adenylyltransferase / dephospho-CoA kinase: COASY.

## Reaction sequence 46
Step 1: Palmitoyl-CoA <=> 3-Dehydrosphinganine. Palmitoyl-CoA + L-Serine <=> 3-Dehydrosphinganine + CoA + CO2 (R01281, EC 2.3.1.50). Catalysed by serine palmitoyltransferase: SPTLC1 (110201185), SPTLC3 (110208230), SPTLC2 (110208276).
Step 2: 3-Dehydrosphinganine <=> Sphinganine. Sphinganine + NADP+ <=> 3-Dehydrosphinganine + NADPH + H+ (R02978, EC 1.1.1.102). Catalysed by 3-dehydrosphinganine reductase: KDSR (110214709).
Step 3: Sphinganine <=> Dihydroceramide. Acyl-CoA + Sphinganine <=> CoA + Dihydroceramide (R06517, EC 2.3.1.291, 2.3.1.297, 2.3.1.298, 2.3.1.299). Catalysed by sphingoid base N-stearoyltransferase: CERS1 (110223377); sphingoid base N-palmitoyltransferase: CERS5 (110193982), CERS6 (110211536); very-long-chain ceramide synthase: 110202101, 110202120, 110202127, 110202139, 110202148, 110202150, CERS2 (110220611); very-long-chain ceramide synthase / ultra-long-chain ceramide synthase: CERS3 (110192586).
Step 4: Dihydroceramide <=> N-Acylsphingosine. Dihydroceramide + 2 Ferrocytochrome b5 + Oxygen + 2 H+ <=> N-Acylsphingosine + 2 Ferricytochrome b5 + 2 H2O (R06519, EC 1.14.19.17). Catalysed by sphingolipid 4-desaturase/C4-monooxygenase: DEGS1 (110205533), DEGS2 (110222390).
Step 5: N-Acylsphingosine <=> Sphingosine. N-Acylsphingosine + H2O <=> Fatty acid + Sphingosine (R01494, EC 3.5.1.23). Catalysed by alkaline ceramidase: ACER2 (110194805), ACER1 (110197490); acid ceramidase: ASAH1 (110201225); neutral ceramidase: ASAH2 (110199946).

## Reaction sequence 47
Step 1: (Glc)3 (GlcNAc)2 (Man)9 (Asn)1 <=> (Glc)2 (GlcNAc)2 (Man)9 (Asn)1. H2O + G00009 <=> beta-D-Glucose + G00171 (R05979, EC 3.2.1.106). Catalysed by mannosyl-oligosaccharide glucosidase: MOGS (110221002).
Step 2: (Glc)2 (GlcNAc)2 (Man)9 (Asn)1 <=> (Glc)1 (GlcNAc)2 (Man)9 (Asn)1. H2O + G00171 <=> D-Glucose + G00010 (R05980, EC 3.2.1.207). Catalysed by mannosyl-oligosaccharide alpha-1,3-glucosidase: GANAB (110195588).
Step 3: (Glc)1 (GlcNAc)2 (Man)9 (Asn)1 <=> (GlcNAc)2 (Man)9 (Asn)1. H2O + G00010 <=> D-Glucose + G00011 (R05981, EC 3.2.1.207). Catalysed by mannosyl-oligosaccharide alpha-1,3-glucosidase: GANAB.
Step 4: (GlcNAc)2 (Man)9 (Asn)1 <=> (GlcNAc)2 (Man)8 (Asn)1. H2O + G00011 <=> D-Mannose + G10694 (R06722, EC 3.2.1.209). Catalysed by endoplasmic reticulum Man9GlcNAc2 1,2-alpha-mannosidase: MAN1B1 (110205295).
Step 5: (GlcNAc)2 (Man)8 (Asn)1 <=> (GlcNAc)2 (Man)5 (Asn)1. G10694 + 3 H2O <=> G00012 + 3 D-Mannose (R12479, EC 3.2.1.113). Catalysed by mannosyl-oligosaccharide alpha-1,2-mannosidase: MAN1A1 (110197597), MAN1C1 (110206094), MAN1A2 (110219515).

## Reaction sequence 48 (genes listed for only part of it)
Step 1: Keratan sulfate <=> (Gal)2 (GlcNAc)2 (S)3. Reaction R07805. No gene is listed for this step.
Step 2: (Gal)2 (GlcNAc)2 (S)3 <=> (Gal)2 (GlcNAc)2 (S)2. G01945 + H2O <=> G01977 + Sulfate (R07806, EC 3.1.6.4). Catalysed by N-acetylgalactosamine-6-sulfatase: GALNS (110210301).
Step 3: (Gal)2 (GlcNAc)2 (S)2 <=> (Gal)1 (GlcNAc)2 (S)2. G01977 + H2O <=> G13073 + D-Galactose (R07807, EC 3.2.1.23). Catalysed by beta-galactosidase: GLB1 (110209145).
Step 4: (Gal)1 (GlcNAc)2 (S)2 <=> (Gal)1 (GlcNAc)2 (S)1. G13073 + H2O <=> G13074 + Sulfate (R07808, EC 3.1.6.14). Catalysed by N-acetylglucosamine-6-sulfatase: GNS.

The pathway described above: Metabolic pathways - Phascolarctos cinereus (koala)
KEGG pathway pcw01100
